Path2Models BMID000000141863: Valine, leucine and isoleucine biosynthesis
Organism: Paenibacillus polymyxa (strain E681)
24 reactions and 26 genes.
The model assigns no subsystems; reactions are grouped by the KEGG pathway of their KEGG reaction, so a group may be only a fragment of its pathway. Arrows are two-way because the pipeline did not curate directions.

1. R03898, EC 4.2.1.35
   H2O + citraconate(2-) ⇌ D-erythro-3-methylmalate(2-)  (intracellular)
   Genes: PPE_02657 or PPE_02658
   KEGG R03898

2. (2R,3S)-3-methylmalate:NAD+ oxidoreductase, EC 1.1.1.85, 1.1.1.n5
   NADH(2-) + CO(2) + 2-oxobutanoate ⇌ D-erythro-3-methylmalate(2-) + NAD(+)  (intracellular)
   Genes: PPE_01374
   KEGG R00994

3. 3-Isopropylmalate:NAD+ oxidoreductase, EC 1.1.1.85
   H(+) + NADH(2-) + (2S)-2-isopropyl-3-oxosuccinate(2-) ⇌ NAD(+) + (2R,3S)-3-isopropylmalate(2-)  (intracellular)
   Genes: PPE_01374 or MetaCyc_GH6J_1369_MONOMER
   KEGG R04426

4. 3-Isopropylmalate hydro-lyase, EC 4.2.1.33
   (2R,3S)-3-isopropylmalate(2-) ⇌ 2-isopropylmaleate(2-) + H2O  (intracellular)
   Genes: PPE_02657 or PPE_02658 or MetaCyc_GH6J_2649_MONOMER or MetaCyc_GH6J_2650_MONOMER
   KEGG R04001

5. 2-Isopropylmalate hydro-lyase, EC 4.2.1.33
   (2S)-2-isopropylmalate(2-) ⇌ 2-isopropylmaleate(2-) + H2O  (intracellular)
   Genes: PPE_02657 or PPE_02658 or MetaCyc_GH6J_2649_MONOMER or MetaCyc_GH6J_2650_MONOMER
   KEGG R03968

6. L-leucine:NAD+ oxidoreductase (deaminating), EC 1.4.1.9
   H(+) + NADH(2-) + NH4(+) + 4-methyl-2-oxopentanoate ⇌ L-leucine zwitterion + H2O + NAD(+)  (intracellular)
   Genes: PPE_03649
   KEGG R01088

7. L-Leucine:2-oxoglutarate aminotransferase, EC 2.6.1.42, 2.6.1.6, 2.6.1.67
   4-methyl-2-oxopentanoate + L-glutamate ⇌ L-leucine zwitterion + 2-oxoglutarate  (intracellular)
   Genes: PPE_03649 or MetaCyc_GH6J_3633_MONOMER
   KEGG R01090

8. L-Valine:2-oxoglutarate aminotransferase, EC 2.6.1.42, 2.6.1.6
   3-methyl-2-oxobutanoate + L-glutamate ⇌ L-valine zwitterion + 2-oxoglutarate  (intracellular)
   Genes: PPE_03649 or MetaCyc_GH6J_3633_MONOMER
   KEGG R01214

9. L-Isoleucine:2-oxoglutarate aminotransferase, EC 2.6.1.42, 2.6.1.67
   2-oxoglutarate + L-isoleucine zwitterion ⇌ (S)-3-methyl-2-oxovalerate + L-glutamate  (intracellular)
   Genes: PPE_03649 or MetaCyc_GH6J_3633_MONOMER
   KEGG R02199

10. (R)-2,3-Dihydroxy-3-methylpentanoate hydro-lyase, EC 4.2.1.9
   H2O + (S)-3-methyl-2-oxovalerate ⇌ (2R,3R)-2,3-dihydroxy-3-methylpentanoate  (intracellular)
   Genes: PPE_03565 or MetaCyc_GH6J_3550_MONOMER
   KEGG R05070

11. (R)-2,3-Dihydroxy-3-methylpentanoate:NADP+ oxidoreductase (isomerizing), EC 1.1.1.86
   H(+) + (R)-3-hydroxy-3-methyl-2-oxopentanoate + NADPH ⇌ (2R,3R)-2,3-dihydroxy-3-methylpentanoate + NADP(+)  (intracellular)
   Genes: PPE_01372
   KEGG R05068

12. (R)-2,3-Dihydroxy-3-methylbutanoate:NADP+ oxidoreductase (isomerizing), EC 1.1.1.86
   H(+) + 3-hydroxy-3-methyl-2-oxobutanoate + NADPH ⇌ NADP(+) + 2,3-dihydroxy-3-methylbutanoate  (intracellular)
   Genes: PPE_01372
   KEGG R04440

13. 2,3-Dihydroxy-3-methylbutanoate hydro-lyase, EC 4.2.1.9
   2,3-dihydroxy-3-methylbutanoate ⇌ H2O + 3-methyl-2-oxobutanoate  (intracellular)
   Genes: PPE_03565 or MetaCyc_GH6J_3550_MONOMER
   KEGG R01209, R04441

14. acetyl-CoA:3-methyl-2-oxobutanoate C-acetyltransferase (thioester-hydrolysing, carboxymethyl-forming), EC 2.3.3.13, 4.1.3.12
   H2O + acetyl-CoA(4-) + 3-methyl-2-oxobutanoate ⇌ H(+) + CoA + (2S)-2-isopropylmalate(2-)  (intracellular)
   Genes: PPE_01373 or PPE_01719 or PPE_02450 or MetaCyc_GH6J_1368_MONOMER or MetaCyc_GH6J_1713_MONOMER or MetaCyc_GH6J_2444_MONOMER
   KEGG R01213

15. L-Valine:pyruvate aminotransferase, EC 2.6.1.66
   3-methyl-2-oxobutanoate + L-alanine zwitterion ⇌ L-valine zwitterion + pyruvate  (intracellular)
   Genes: PPE_03649
   KEGG R01215

16. pyruvate:2-oxobutanoate acetaldehydetransferase (decarboxylating), EC 2.2.1.6, 4.1.3.18
   H(+) + 2-oxobutanoate + pyruvate ⇌ (S)-2-hydroxy-2-ethyl-3-oxobutanoate + CO(2)  (intracellular)
   Genes: PPE_00080 or PPE_01370 or PPE_01371 or PPE_02046 or MetaCyc_GH6J_1365_MONOMER or MetaCyc_GH6J_1366_MONOMER or MetaCyc_GH6J_2040_MONOMER
   KEGG R08648

17. (S)-2-Aceto-2-hydroxybutanoate:NADP+ oxidoreductase (isomerizing), EC 1.1.1.86, 5.4.99.3
   (S)-2-hydroxy-2-ethyl-3-oxobutanoate ⇌ (R)-3-hydroxy-3-methyl-2-oxopentanoate  (intracellular)
   Genes: PPE_01372
   KEGG R05069

18. pyruvate:pyruvate acetaldehydetransferase (decarboxylating), EC 2.2.1.6, 4.1.3.18
   H(+) + 2 pyruvate ⇌ CO(2) + 2-acetyllactate  (intracellular)
   Genes: PPE_00080 or PPE_01370 or PPE_01371 or PPE_02046 or MetaCyc_GH6J_1365_MONOMER or MetaCyc_GH6J_1366_MONOMER or MetaCyc_GH6J_2040_MONOMER
   KEGG R00006, R00226

19. 2-Acetolactate methylmutase, EC 1.1.1.86, 5.4.99.3
   3-hydroxy-3-methyl-2-oxobutanoate ⇌ 2-acetyllactate  (intracellular)
   Genes: PPE_01372
   KEGG R03052, R05071

20. R01652, EC 1.1.1.85
   H(+) + (2S)-2-isopropyl-3-oxosuccinate(2-) ⇌ CO(2) + 4-methyl-2-oxopentanoate  (intracellular)
   Genes: PPE_01374
   KEGG R01652

21. L-Valine:NAD+ oxidoreductase(deaminating), EC 1.4.1.23, 1.4.1.9
   H(+) + NADH(2-) + NH4(+) + 3-methyl-2-oxobutanoate ⇌ L-valine zwitterion + H2O + NAD(+)  (intracellular)
   Genes: PPE_03649
   KEGG R01434

22. L-Isoleucine:NAD+ oxidoreductase(deaminating), EC 1.4.1.9
   H2O + L-isoleucine zwitterion + NAD(+) ⇌ H(+) + NADH(2-) + NH4(+) + (S)-3-methyl-2-oxovalerate  (intracellular)
   Genes: PPE_03649
   KEGG R02196

23. L-threonine ammonia-lyase (2-oxobutanoate-forming), EC 4.3.1.19
   NH4(+) + 2-oxobutanoate ⇌ L-threonine zwitterion  (intracellular)
   Genes: PPE_00793 or MetaCyc_GH6J_790_MONOMER
   KEGG R00996

24. (R)-2-Methylmalate hydro-lyase, EC 4.2.1.35
   H2O + citraconate(2-) ⇌ D-citramalate(2-)  (intracellular)
   Genes: PPE_02657 or PPE_02658
   KEGG R03896